# Methane metabolism - Formosa sp. Hel3_A1_48
KEGG pathway foh00680
Organism: Formosa sp. Hel3_A1_48 (Prokaryotes > Bacteria > Bacteroidota > Formosa)
The steps and any description are KEGG's general ones. This genome's genes are matched to them by orthology.
Class: Metabolism > Energy metabolism

## Serine biosynthesis, glycerate-3P => serine (module M00020, partly present)
(1) 3-Phospho-D-glycerate => 3-Phosphonooxypyruvate. 3-Phospho-D-glycerate + NAD+ <=> 3-Phosphonooxypyruvate + NADH + H+ (R01513, EC 1.1.1.95). Catalysed by D-3-phosphoglycerate dehydrogenase / 2-oxoglutarate reductase: FORMA_08300, FORMA_00270.
(2) 3-Phosphonooxypyruvate => O-Phospho-L-serine. O-Phospho-L-serine + 2-Oxoglutarate <=> 3-Phosphonooxypyruvate + L-Glutamate (R04173, EC 2.6.1.52). Catalysed by phosphoserine aminotransferase: FORMA_00260.
(3) O-Phospho-L-serine => L-Serine. Reaction R00582. No gene is listed for this step.

## Formaldehyde assimilation, xylulose monophosphate pathway (module M00344, partly present)
(1) Formaldehyde => Glycerone. Reaction R01440. No gene is listed for this step.
(2) Glycerone => Glycerone phosphate. Reaction R01011. No gene is listed for this step.
(3) Glycerone phosphate <=> D-Fructose 1,6-bisphosphate. D-Fructose 1,6-bisphosphate <=> Glycerone phosphate + D-Glyceraldehyde 3-phosphate (R01068, EC 4.1.2.13). Catalysed by fructose-bisphosphate aldolase, class II: FORMA_07040.
(4) D-Fructose 1,6-bisphosphate => D-Fructose 6-phosphate. D-Fructose 1,6-bisphosphate + H2O <=> D-Fructose 6-phosphate + Orthophosphate (R00762, EC 3.1.3.11). Catalysed by fructose-1,6-bisphosphatase I: FORMA_08260.

## Further reactions
- Glycine => L-Serine. 5,10-Methylenetetrahydrofolate + Glycine + H2O <=> Tetrahydrofolate + L-Serine (R00945, EC 2.1.2.1). Catalysed by glycine hydroxymethyltransferase: FORMA_18680.
- 2-Phospho-D-glycerate <=> Phosphoenolpyruvate. 2-Phospho-D-glycerate <=> Phosphoenolpyruvate + H2O (R00658, EC 4.2.1.11). Catalysed by enolase 1/2/3: FORMA_07570.
- Phosphoenolpyruvate => Oxaloacetate. Orthophosphate + Oxaloacetate <=> H2O + Phosphoenolpyruvate + CO2 (R00345, EC 4.1.1.31). Catalysed by phosphoenolpyruvate carboxylase: FORMA_15720.
- Oxaloacetate => (S)-Malate. (S)-Malate + NAD+ <=> Oxaloacetate + NADH + H+ (R00342, EC 1.1.1.37). Catalysed by malate dehydrogenase: FORMA_05370.
- Coenzyme M 7-mercaptoheptanoylthreonine-phosphate heterodisulfide => Coenzyme B + Coenzyme M. Coenzyme M 7-mercaptoheptanoylthreonine-phosphate heterodisulfide + Dihydromethanophenazine <=> Coenzyme B + Coenzyme M + Methanophenazine (R04540, EC 1.8.98.1). Catalysed by heterodisulfide reductase subunit D: FORMA_16320.
- Acetate <=> Acetyl-CoA. ATP + Acetate + CoA <=> AMP + Diphosphate + Acetyl-CoA (R00235, EC 6.2.1.1). Catalysed by acetyl-CoA synthetase: FORMA_19120.
- (2R)-3-Sulfolactate => 3-Sulfopyruvate. (2R)-3-Sulfolactate + NAD+ <=> 3-Sulfopyruvate + NADH + H+ (R07136, EC 1.1.1.37). Catalysed by malate dehydrogenase: FORMA_05370.
- D-Fructose 6-phosphate => D-Fructose 1,6-bisphosphate. ATP + D-Fructose 6-phosphate <=> ADP + D-Fructose 1,6-bisphosphate (R00756, EC 2.7.1.11). Catalysed by 6-phosphofructokinase 1: FORMA_16230.
- L-Serine => 5,10-Methylenetetrahydromethanopterin. L-Serine + 5,6,7,8-Tetrahydromethanopterin <=> 5,10-Methylenetetrahydromethanopterin + Glycine + H2O (R09099, EC 2.1.2.1). Catalysed by glycine hydroxymethyltransferase: FORMA_18680.
- 2-Phospho-D-glycerate <=> 3-Phospho-D-glycerate (R01518, EC 5.4.2.12). Catalysed by 2,3-bisphosphoglycerate-independent phosphoglycerate mutase: FORMA_06780.
